Pathway: Fatty acid metabolism - Leptodesmis sichuanensis
KEGG pathway lsc01212
Organism: Leptodesmis sichuanensis (Prokaryotes > Bacteria > Cyanobacteriota > Leptodesmis)
Derived from the reference map by orthology, which does not show that the pathway is active here.
Class: Pathway map

Fatty acid biosynthesis, elongation (module M00083, complete in this genome):
1) Acetyl-[acyl-carrier protein] + Malonyl-[acyl-carrier protein] => Acetoacetyl-[acp]. Acetyl-[acyl-carrier protein] + Malonyl-[acyl-carrier protein] <=> Acetoacetyl-[acp] + CO2 + Acyl-carrier protein (R04355, EC 2.3.1.179). Catalysed by 3-oxoacyl-[acyl-carrier-protein] synthase II: KIK02_18770, fabF (KIK02_24285).
2) Acetoacetyl-[acp] => (3R)-3-Hydroxybutanoyl-[acyl-carrier protein]. (3R)-3-Hydroxybutanoyl-[acyl-carrier protein] + NADP+ <=> Acetoacetyl-[acp] + NADPH + H+ (R04533, EC 1.1.1.100). Catalysed by 3-oxoacyl-[acyl-carrier protein] reductase: fabG (KIK02_11395).
3) (3R)-3-Hydroxybutanoyl-[acyl-carrier protein] => But-2-enoyl-[acyl-carrier protein]. (3R)-3-Hydroxybutanoyl-[acyl-carrier protein] <=> But-2-enoyl-[acyl-carrier protein] + H2O (R04428, EC 4.2.1.59). Catalysed by 3-hydroxyacyl-[acyl-carrier-protein] dehydratase: fabZ (KIK02_08520).
4) But-2-enoyl-[acyl-carrier protein] => Butyryl-[acp]. Butyryl-[acp] + NAD+ <=> But-2-enoyl-[acyl-carrier protein] + NADH + H+ (R04429, EC 1.3.1.9). Catalysed by enoyl-[acyl-carrier protein] reductase I: fabI (KIK02_06000). Alternatively: Butyryl-[acp] + NADP+ <=> But-2-enoyl-[acyl-carrier protein] + NADPH + H+ (R04430, EC 1.3.1.10). Catalysed by enoyl-[acyl-carrier protein] reductase I: fabI.
5) Butyryl-[acp] + Malonyl-[acyl-carrier protein] => 3-Oxohexanoyl-[acp]. Butyryl-[acp] + Malonyl-[acyl-carrier protein] <=> 3-Oxohexanoyl-[acp] + CO2 + Acyl-carrier protein (R04952, EC 2.3.1.179). Catalysed by 3-oxoacyl-[acyl-carrier-protein] synthase II: KIK02_18770, fabF.
6) 3-Oxohexanoyl-[acp] => (3R)-3-Hydroxyhexanoyl-[acyl-carrier protein]. (3R)-3-Hydroxyhexanoyl-[acyl-carrier protein] + NADP+ <=> 3-Oxohexanoyl-[acp] + NADPH + H+ (R04953, EC 1.1.1.100). Catalysed by 3-oxoacyl-[acyl-carrier protein] reductase: fabG.
7) (3R)-3-Hydroxyhexanoyl-[acyl-carrier protein] => trans-Hex-2-enoyl-[acp]. (3R)-3-Hydroxyhexanoyl-[acyl-carrier protein] <=> trans-Hex-2-enoyl-[acp] + H2O (R04954, EC 4.2.1.59). Catalysed by 3-hydroxyacyl-[acyl-carrier-protein] dehydratase: fabZ.
8) trans-Hex-2-enoyl-[acp] => Hexanoyl-[acp]. Hexanoyl-[acp] + NAD+ <=> trans-Hex-2-enoyl-[acp] + NADH + H+ (R04955, EC 1.3.1.9). Catalysed by enoyl-[acyl-carrier protein] reductase I: fabI. Alternatively: Hexanoyl-[acp] + NADP+ <=> trans-Hex-2-enoyl-[acp] + NADPH + H+ (R04956, EC 1.3.1.10). Catalysed by enoyl-[acyl-carrier protein] reductase I: fabI.
9) Hexanoyl-[acp] + Malonyl-[acyl-carrier protein] => 3-Oxooctanoyl-[acp]. Hexanoyl-[acp] + Malonyl-[acyl-carrier protein] <=> 3-Oxooctanoyl-[acp] + CO2 + Acyl-carrier protein (R04957, EC 2.3.1.179). Catalysed by 3-oxoacyl-[acyl-carrier-protein] synthase II: KIK02_18770, fabF.
10) 3-Oxooctanoyl-[acp] => (3R)-3-Hydroxyoctanoyl-[acyl-carrier protein]. (3R)-3-Hydroxyoctanoyl-[acyl-carrier protein] + NADP+ <=> 3-Oxooctanoyl-[acp] + NADPH + H+ (R04536, EC 1.1.1.100). Catalysed by 3-oxoacyl-[acyl-carrier protein] reductase: fabG.
11) (3R)-3-Hydroxyoctanoyl-[acyl-carrier protein] => trans-Oct-2-enoyl-[acp]. (3R)-3-Hydroxyoctanoyl-[acyl-carrier protein] <=> trans-Oct-2-enoyl-[acp] + H2O (R04537, EC 4.2.1.59). Catalysed by 3-hydroxyacyl-[acyl-carrier-protein] dehydratase: fabZ.
12) trans-Oct-2-enoyl-[acp] => Octanoyl-[acp]. Octanoyl-[acp] + NAD+ <=> trans-Oct-2-enoyl-[acp] + NADH + H+ (R04958, EC 1.3.1.9). Catalysed by enoyl-[acyl-carrier protein] reductase I: fabI. Alternatively: Octanoyl-[acp] + NADP+ <=> trans-Oct-2-enoyl-[acp] + NADPH + H+ (R04959, EC 1.3.1.10). Catalysed by enoyl-[acyl-carrier protein] reductase I: fabI.
13) Octanoyl-[acp] + Malonyl-[acyl-carrier protein] => 3-Oxodecanoyl-[acp]. Octanoyl-[acp] + Malonyl-[acyl-carrier protein] <=> 3-Oxodecanoyl-[acp] + CO2 + Acyl-carrier protein (R04960, EC 2.3.1.179). Catalysed by 3-oxoacyl-[acyl-carrier-protein] synthase II: KIK02_18770, fabF.
14) 3-Oxodecanoyl-[acp] => (3R)-3-Hydroxydecanoyl-[acyl-carrier protein]. (3R)-3-Hydroxydecanoyl-[acyl-carrier protein] + NADP+ <=> 3-Oxodecanoyl-[acp] + NADPH (R04534, EC 1.1.1.100). Catalysed by 3-oxoacyl-[acyl-carrier protein] reductase: fabG.
15) (3R)-3-Hydroxydecanoyl-[acyl-carrier protein] => trans-Dec-2-enoyl-[acp]. (3R)-3-Hydroxydecanoyl-[acyl-carrier protein] <=> trans-Dec-2-enoyl-[acp] + H2O (R04535, EC 4.2.1.59). Catalysed by 3-hydroxyacyl-[acyl-carrier-protein] dehydratase: fabZ.
16) trans-Dec-2-enoyl-[acp] => Decanoyl-[acp]. Decanoyl-[acp] + NAD+ <=> trans-Dec-2-enoyl-[acp] + NADH + H+ (R04961, EC 1.3.1.9). Catalysed by enoyl-[acyl-carrier protein] reductase I: fabI. Alternatively: Decanoyl-[acp] + NADP+ <=> trans-Dec-2-enoyl-[acp] + NADPH + H+ (R04962, EC 1.3.1.10). Catalysed by enoyl-[acyl-carrier protein] reductase I: fabI.
17) Decanoyl-[acp] + Malonyl-[acyl-carrier protein] => 3-Oxododecanoyl-[acp]. Decanoyl-[acp] + Malonyl-[acyl-carrier protein] <=> 3-Oxododecanoyl-[acp] + CO2 + Acyl-carrier protein (R04963, EC 2.3.1.179). Catalysed by 3-oxoacyl-[acyl-carrier-protein] synthase II: KIK02_18770, fabF.
18) 3-Oxododecanoyl-[acp] => (3R)-3-Hydroxydodecanoyl-[acyl-carrier protein]. (3R)-3-Hydroxydodecanoyl-[acyl-carrier protein] + NADP+ <=> 3-Oxododecanoyl-[acp] + NADPH + H+ (R04964, EC 1.1.1.100). Catalysed by 3-oxoacyl-[acyl-carrier protein] reductase: fabG.
19) (3R)-3-Hydroxydodecanoyl-[acyl-carrier protein] => trans-Dodec-2-enoyl-[acp]. (3R)-3-Hydroxydodecanoyl-[acyl-carrier protein] <=> trans-Dodec-2-enoyl-[acp] + H2O (R04965, EC 4.2.1.59). Catalysed by 3-hydroxyacyl-[acyl-carrier-protein] dehydratase: fabZ.
20) trans-Dodec-2-enoyl-[acp] => Dodecanoyl-[acyl-carrier protein]. Dodecanoyl-[acyl-carrier protein] + NAD+ <=> trans-Dodec-2-enoyl-[acp] + NADH + H+ (R04724, EC 1.3.1.9). Catalysed by enoyl-[acyl-carrier protein] reductase I: fabI. Alternatively: Dodecanoyl-[acyl-carrier protein] + NADP+ <=> trans-Dodec-2-enoyl-[acp] + NADPH + H+ (R04725, EC 1.3.1.10). Catalysed by enoyl-[acyl-carrier protein] reductase I: fabI.
21) Dodecanoyl-[acyl-carrier protein] + Malonyl-[acyl-carrier protein] => 3-Oxotetradecanoyl-[acp]. Dodecanoyl-[acyl-carrier protein] + Malonyl-[acyl-carrier protein] <=> 3-Oxotetradecanoyl-[acp] + CO2 + Acyl-carrier protein (R04726, EC 2.3.1.179). Catalysed by 3-oxoacyl-[acyl-carrier-protein] synthase II: KIK02_18770, fabF.
22) 3-Oxotetradecanoyl-[acp] => (3R)-3-Hydroxytetradecanoyl-[acyl-carrier protein]. (3R)-3-Hydroxytetradecanoyl-[acyl-carrier protein] + NADP+ <=> 3-Oxotetradecanoyl-[acp] + NADPH + H+ (R04566, EC 1.1.1.100). Catalysed by 3-oxoacyl-[acyl-carrier protein] reductase: fabG.
23) (3R)-3-Hydroxytetradecanoyl-[acyl-carrier protein] => trans-Tetradec-2-enoyl-[acp]. (3R)-3-Hydroxytetradecanoyl-[acyl-carrier protein] <=> trans-Tetradec-2-enoyl-[acp] + H2O (R04568, EC 4.2.1.59). Catalysed by 3-hydroxyacyl-[acyl-carrier-protein] dehydratase: fabZ.
24) trans-Tetradec-2-enoyl-[acp] => Tetradecanoyl-[acp]. Tetradecanoyl-[acp] + NAD+ <=> trans-Tetradec-2-enoyl-[acp] + NADH + H+ (R04966, EC 1.3.1.9). Catalysed by enoyl-[acyl-carrier protein] reductase I: fabI. Alternatively: Tetradecanoyl-[acp] + NADP+ <=> trans-Tetradec-2-enoyl-[acp] + NADPH + H+ (R04967, EC 1.3.1.10). Catalysed by enoyl-[acyl-carrier protein] reductase I: fabI.
25) Tetradecanoyl-[acp] + Malonyl-[acyl-carrier protein] => 3-Oxohexadecanoyl-[acp]. Tetradecanoyl-[acp] + Malonyl-[acyl-carrier protein] <=> 3-Oxohexadecanoyl-[acp] + CO2 + Acyl-carrier protein (R04968, EC 2.3.1.179). Catalysed by 3-oxoacyl-[acyl-carrier-protein] synthase II: KIK02_18770, fabF.
26) 3-Oxohexadecanoyl-[acp] => (3R)-3-Hydroxypalmitoyl-[acyl-carrier protein]. (3R)-3-Hydroxypalmitoyl-[acyl-carrier protein] + NADP+ <=> 3-Oxohexadecanoyl-[acp] + NADPH + H+ (R04543, EC 1.1.1.100). Catalysed by 3-oxoacyl-[acyl-carrier protein] reductase: fabG.
27) (3R)-3-Hydroxypalmitoyl-[acyl-carrier protein] => trans-Hexadec-2-enoyl-[acp]. (3R)-3-Hydroxypalmitoyl-[acyl-carrier protein] <=> trans-Hexadec-2-enoyl-[acp] + H2O (R04544, EC 4.2.1.59). Catalysed by 3-hydroxyacyl-[acyl-carrier-protein] dehydratase: fabZ.
28) trans-Hexadec-2-enoyl-[acp] => Hexadecanoyl-[acp]. Hexadecanoyl-[acp] + NAD+ <=> trans-Hexadec-2-enoyl-[acp] + NADH + H+ (R04969, EC 1.3.1.9). Catalysed by enoyl-[acyl-carrier protein] reductase I: fabI. Alternatively: Hexadecanoyl-[acp] + NADP+ <=> trans-Hexadec-2-enoyl-[acp] + NADPH + H+ (R04970, EC 1.3.1.10). Catalysed by enoyl-[acyl-carrier protein] reductase I: fabI.

Fatty acid biosynthesis, initiation (module M00082, complete in this genome):
1) Acetyl-CoA => Malonyl-CoA. ATP + Acetyl-CoA + HCO3- <=> ADP + Orthophosphate + Malonyl-CoA (R00742, EC 6.4.1.2). Catalysed by acetyl-CoA carboxylase, biotin carboxylase subunit: accC (KIK02_07315); acetyl-CoA carboxylase carboxyl transferase subunit alpha: KIK02_13605; acetyl-CoA carboxylase carboxyl transferase subunit beta: accD (KIK02_14640); acetyl-CoA carboxylase biotin carboxyl carrier protein: accB (KIK02_04105).
2) Malonyl-CoA => Malonyl-[acyl-carrier protein]. Malonyl-CoA + Acyl-carrier protein <=> CoA + Malonyl-[acyl-carrier protein] (R01626, EC 2.3.1.39). Catalysed by [acyl-carrier-protein] S-malonyltransferase: fabD (KIK02_04990).
3) From the substrate of step 1: Acetyl-CoA => Acetyl-[acyl-carrier protein]. Reaction R01624. No gene is listed for this step.
4) Acetyl-[acyl-carrier protein] + Malonyl-[acyl-carrier protein] => Acetoacetyl-[acp]. Reaction R04355 (KIK02_18770, fabF), as in step 1 of module M00083.
* Alternative to steps 3-4: Acetyl-CoA + Malonyl-[acyl-carrier protein] => Acetoacetyl-[acp]. Acetyl-CoA + Malonyl-[acyl-carrier protein] <=> Acetoacetyl-[acp] + CoA + CO2 (R10707, EC 2.3.1.180). Catalysed by 3-oxoacyl-[acyl-carrier-protein] synthase III: KIK02_04995.

Further reactions:
* 3-Oxohexanoyl-CoA <=> Butanoyl-CoA + Acetyl-CoA. Acetyl-CoA + Butanoyl-CoA <=> CoA + 3-Oxohexanoyl-CoA (R01177, EC 2.3.1.9). Catalysed by acetyl-CoA C-acetyltransferase: KIK02_01395.
* Acetoacetyl-CoA <=> Acetyl-CoA. 2 Acetyl-CoA <=> CoA + Acetoacetyl-CoA (R00238, EC 2.3.1.9). Catalysed by acetyl-CoA C-acetyltransferase: KIK02_01395.
* Hexadecanoic acid => Palmitoyl-CoA. ATP + Hexadecanoic acid + CoA <=> AMP + Palmitoyl-CoA + Diphosphate (R01280, EC 6.2.1.3). Catalysed by long-chain-fatty-acid---CoA ligase: KIK02_03570.
* Hexadecanoyl-[acp] => 3-Oxostearoyl-[acp]. Hexadecanoyl-[acp] + Malonyl-[acyl-carrier protein] <=> 3-Oxostearoyl-[acp] + Acyl-carrier protein + CO2 (R07762, EC 2.3.1.179). Catalysed by 3-oxoacyl-[acyl-carrier-protein] synthase II: KIK02_18770, fabF.
* 3-Oxostearoyl-[acp] => (3R)-3-Hydroxyoctadecanoyl-[acyl-carrier protein]. 3-Oxostearoyl-[acp] + NADPH + H+ <=> (3R)-3-Hydroxyoctadecanoyl-[acyl-carrier protein] + NADP+ (R07763, EC 1.1.1.100). Catalysed by 3-oxoacyl-[acyl-carrier protein] reductase: fabG.
* (3R)-3-Hydroxyoctadecanoyl-[acyl-carrier protein] => (2E)-Octadecenoyl-[acp]. (3R)-3-Hydroxyoctadecanoyl-[acyl-carrier protein] <=> (2E)-Octadecenoyl-[acp] + H2O (R07764, EC 2.3.1.-, 4.2.1.-). Catalysed by 3-hydroxyacyl-[acyl-carrier-protein] dehydratase: fabZ.
* (2E)-Octadecenoyl-[acp] => Octadecanoyl-[acyl-carrier protein]. (2E)-Octadecenoyl-[acp] + NADH + H+ <=> Octadecanoyl-[acyl-carrier protein] + NAD+ (R07765, EC 1.3.1.9). Catalysed by enoyl-[acyl-carrier protein] reductase I: fabI.

Modules complete in this genome:
* beta-Oxidation, acyl-CoA synthesis (M00086)
* Fatty acid biosynthesis, initiation (M00082)
* Fatty acid biosynthesis, elongation (M00083)
